# Glycine, serine and threonine metabolism - Streptococcus pyogenes NZ131 (serotype M49)
KEGG pathway soz00260
Organism: Streptococcus pyogenes NZ131 (serotype M49) (Prokaryotes > Bacteria > Bacilli > Streptococcus)
Derived from the reference map by orthology, which does not show that the pathway is active here.
Class: Metabolism > Amino acid metabolism

Serine is derived from 3-phospho-D-glycerate, an intermediate of glycolysis, and glycine is derived from serine. Threonine is an essential amino acid, which animals cannot synthesize. In bacteria and plants, threonine is derived from aspartate.

Reactions:
  Glycine <=> L-Serine. 5,10-Methylenetetrahydrofolate + Glycine + H2O <=> Tetrahydrofolate + L-Serine (R00945, EC 2.1.2.1). Catalysed by glycine hydroxymethyltransferase: Spy49_0898.
  L-Serine => Pyruvate. L-Serine <=> Pyruvate + Ammonia (R00220, EC 4.3.1.17). Catalysed by L-serine dehydratase: sdhB (Spy49_1794), sdhA (Spy49_1795).
  Dihydrolipoylprotein => Lipoylprotein. Dihydrolipoylprotein + NAD+ <=> Lipoylprotein + NADH + H+ (R03815, EC 1.8.1.4). Catalysed by dihydrolipoyl dehydrogenase: acoL (Spy49_0810).
  L-Allothreonine => L-2-Amino-3-oxobutanoic acid. L-Allothreonine + NADP+ <=> L-2-Amino-3-oxobutanoic acid + NADPH + H+ (R10851, EC 1.1.1.381). Catalysed by 3-hydroxy acid dehydrogenase / malonic semialdehyde reductase: Spy49_0881.
  D-Glycerate => 2-Phospho-D-glycerate. D-Glycerate + ATP <=> 2-Phospho-D-glycerate + ADP (R08572, EC 2.7.1.165). Catalysed by glycerate 2-kinase: Spy49_1571c.
  2-Phospho-D-glycerate <=> 3-Phospho-D-glycerate (R01518, EC 5.4.2.11). Catalysed by 2,3-bisphosphoglycerate-dependent phosphoglycerate mutase: gpmA (Spy49_1143c).
